homocysteine and cysteine interconversion in an organism or community that the file does not name
Subsystem of filtered-Reactions.tbl (DriesClose/Validation-PaRMMoSaHN), a genome-scale metabolic model of an organism or community that the file does not name. It holds 20 reactions and 3 genes.

1. L-Cystine L-Cysteine-lyase (deaminating) (rxn01735_c0), EC 4.4.1.1, 4.2.1.15
   H2O + L-Cystine <=> Pyruvate + NH3 + Thiocysteine  (cytosol)
   Genes: MAHDIM_00730 or MAHDIM_04655 or MAHDIM_11165

2. Selenomethionine methanethiol-lyase (deaminating) (rxn03263_c0), EC 4.4.1.1, 4.2.1.15
   H2O + Selenomethionine <=> NH3 + 2-Oxobutyrate + Methaneselenol  (cytosol)
   Genes: MAHDIM_00730 or MAHDIM_04655 or MAHDIM_11165

3. Selenocystathionine Lysteine-lyase (deaminating) (rxn03374_c0), EC 4.4.1.1, 4.2.1.15
   H2O + Selenocystathionine <=> NH3 + 2-Oxobutyrate + Selenocysteine  (cytosol)
   Genes: MAHDIM_00730 or MAHDIM_04655 or MAHDIM_11165

4. O-Acetylhomoserine succinate-lyase (adding cysteine) (rxn03382_c0), EC 2.5.1.48
   Selenocysteine + O-Acetylhomoserine <=> H+ + Acetate + Selenocystathionine  (cytosol)
   Genes: MAHDIM_00730 or MAHDIM_04655 or MAHDIM_11165

5. O-Acetyl-L-homoserine succinate-lyase (adding cysteine) (rxn02302_c0), EC 2.5.1.48
   O-Acetyl-L-homoserine + L-Cysteine <=> H+ + Acetate + Cystathionine  (cytosol)
   Genes: MAHDIM_00730 or MAHDIM_04655 or MAHDIM_11165

6. L-cystathionine cysteine-lyase (deaminating; 2-oxobutanoate-forming) (rxn00742_c0), EC 4.4.1.1, 4.2.1.15
   H2O + Cystathionine => NH3 + 2-Oxobutyrate + L-Cysteine  (cytosol)
   Genes: MAHDIM_00730 or MAHDIM_04655 or MAHDIM_11165

7. L-Cysteine hydrogen-sulfide-lyase (deaminating; pyruvate-forming) (rxn00566_c0), EC 4.4.1.1, 4.2.1.15
   H2O + L-Cysteine => H+ + Pyruvate + NH3 + H2S  (cytosol)
   Genes: MAHDIM_00730 or MAHDIM_04655 or MAHDIM_11165

8. O4-succinyl-L-homoserine:hydrogen sulfide S-(3-amino-3-carboxypropyl)transferase (rxn05957_c0), EC 2.5.1.48
   H2S + O-Succinyl-L-homoserine <=> Homocysteine + Succinate  (cytosol)
   Genes: MAHDIM_00730 or MAHDIM_04655 or MAHDIM_11165

9. O-Succinyl-L-homoserine succinate-lyase (adding cysteine) (rxn01816_c0), EC 2.5.1.48
   H+ + Cystathionine + Succinate <=> L-Cysteine + O-Succinyl-L-homoserine  (cytosol)
   Genes: MAHDIM_00730 or MAHDIM_04655 or MAHDIM_11165

10. O-Succinyl-L-homoserine succinate-lyase (adding cysteine) (rxn15395_c0), EC 2.5.1.48
   L-Cysteine + O-Succinyl-L-homoserine <=> H+ + Succinate + (2R)-2-azaniumyl-4-{[(2R)-2-azaniumyl-2-carboxylatoethyl]sulfanyl}butanoate  (cytosol)
   Genes: MAHDIM_00730 or MAHDIM_04655 or MAHDIM_11165

11. O4-succinyl-L-homoserine:L-selenocysteine Se-(3-amino-3-carboxypropyl)transferase (rxn03383_c0), EC 2.5.1.48
   Selenocysteine + O-Succinylhomoserine <=> H+ + Succinate + Selenocystathionine  (cytosol)
   Genes: MAHDIM_00730 or MAHDIM_04655 or MAHDIM_11165

12. Selenocystathionine L-homocysteine-lyase (deaminating) (rxn03379_c0), EC 4.4.1.13, 4.4.1.6, 4.4.1.8
   H2O + Selenocystathionine => Pyruvate + NH3 + Selenohomocysteine  (cytosol)
   Genes: MAHDIM_00730 or MAHDIM_04655

13. O-phosphorylhomoserine:selenocysteine Se-(3-amino-3-carboxypropyl)transferase (rxn06820_c0), EC 2.5.1.48
   Selenocysteine + O-Phosphorylhomoserine <=> Phosphate + H+ + Selenocystathionine  (cytosol)
   Genes: MAHDIM_00730 or MAHDIM_04655 or MAHDIM_11165

14. L-cystathionine L-homocysteine-lyase (deaminating; pyruvate-forming) (rxn15166_c0), EC 4.4.1.13, 4.4.1.6, 4.4.1.8
   H2O + (2R)-2-azaniumyl-4-{[(2R)-2-azaniumyl-2-carboxylatoethyl]sulfanyl}butanoate => Pyruvate + NH3 + Homocysteine  (cytosol)
   Genes: MAHDIM_00730 or MAHDIM_04655

15. O-succinylhomoserine lyase (methanethiol) (rxn09948_c0), EC 2.5.1.48
   MTTL + O-Succinyl-L-homoserine => H+ + L-Methionine + Succinate  (cytosol)
   Genes: MAHDIM_00730 or MAHDIM_04655 or MAHDIM_11165

16. Cystathionine L-homocysteine-lyase (deaminating) (rxn00950_c0), EC 4.4.1.13, 4.4.1.6, 4.4.1.8
   H2O + Cystathionine => Pyruvate + NH3 + Homocysteine  (cytosol)
   Genes: MAHDIM_00730 or MAHDIM_04655

17. O-phosphorylhomoserine:selenocysteine Se-(3-amino-3-carboxypropyl)transferase (rxn15500_c0), EC 2.5.1.48
   O-Phospho-L-homoserine + Selenocysteine => Phosphate + Selenocystathionine  (cytosol)
   Genes: MAHDIM_00730 or MAHDIM_04655 or MAHDIM_11165

18. S-Alkyl-L-cysteine alkylthiol-lyase (deaminating) (rxn06282_c0), EC 4.4.1.13, 4.4.1.6, 4.4.1.8
   H2O + H+ + S-Alkyl-L-cysteine => Pyruvate + NH3 + Alkyl thiol  (cytosol)
   Genes: MAHDIM_00730 or MAHDIM_04655

19. RS-CH2-CH(NH3+)COO- thiol-lyase (deaminating) (rxn06404_c0), EC 4.4.1.13, 4.4.1.6, 4.4.1.8
   H2O + H+ + S-Aryl-L-cysteine => Pyruvate + NH3 + RSH  (cytosol)
   Genes: MAHDIM_00730 or MAHDIM_04655

20. 2-Aminobut-2-enoate aminohydrolase (spontaneous) (rxn14167_c0), EC 4.4.1.1, 4.2.1.15
   H2O + 2-Aminobut-2-enoate => NH3 + 2-Oxobutyrate  (cytosol)
   Genes: MAHDIM_00730 or MAHDIM_04655 or MAHDIM_11165